One subsystem of Lactobacillus hilgardii DSM 20176 = ATCC 8290 (Tjmoutinho/Lactobacillus), a genome-scale metabolic model of Lentilactobacillus hilgardii DSM 20176 = ATCC 8290: 5 reactions and 9 genes.
The model file names no subsystems; reactions are grouped by the subsystem or pathway that their identifiers have in BiGG, VMH, KEGG or MetaCyc, so a group may be only a fragment of its pathway.

1. glycerol:NAD+ 2-oxidoreductase, EC 1.1.1.6
   NAD + Glycerol <=> NADH + H+ + Glycerone  (cytosol)
   Genes: 1423757_._3_._peg_._1023 or 1423757_._3_._peg_._1023

2. ATP:glycerol 3-phosphotransferase, EC 2.7.1.30
   ATP + Glycerol <=> ADP + H+ + Glycerol-3-phosphate  (cytosol)
   Genes: 1423757_._3_._peg_._242 or 1423757_._3_._peg_._463

3. Glycerol:NAD+ oxidoreductase, EC 1.1.1.-, 1.1.1.1, 1.1.1.21
   NAD + Glycerol <=> NADH + H+ + D-Glyceraldehyde  (cytosol)
   Genes: 1423757_._3_._peg_._1784 or 1423757_._3_._peg_._347 or 1423757_._3_._peg_._632 or 1423757_._3_._peg_._947

4. D-Glyceraldehyde:NAD+ oxidoreductase, EC 1.2.1.3
   H2O + NAD + D-Glyceraldehyde => NADH + 2 H+ + Glycerate  (cytosol)
   Genes: 1423757_._3_._peg_._1734

5. propane-1,3-diol:NAD+ 1-oxidoreductase, EC 1.1.1.202
   NAD + 1,3-Propanediol <=> NADH + H+ + 3-Hydroxypropanal  (cytosol)
   Genes: 1423757_._3_._peg_._1476 or 1423757_._3_._peg_._1476

Genes: 1423757_._3_._peg_._1023, 1423757_._3_._peg_._242, 1423757_._3_._peg_._463, 1423757_._3_._peg_._1784, 1423757_._3_._peg_._347, 1423757_._3_._peg_._632, 1423757_._3_._peg_._947, 1423757_._3_._peg_._1476, 1423757_._3_._peg_._1734

Subsystem: Glycerolipid metabolism